BC02_66 (blhansen/GEM_method_review): Glycerophospholipid metabolism
Organism: an organism or community that the file does not name
6 reactions and 20 genes.
The model file names no subsystems; reactions are grouped by the subsystem or pathway that their identifiers have in BiGG, VMH, KEGG or MetaCyc, so a group may be only a fragment of its pathway.

- ATP(4-) + diglyceride <=> ADP(3-) + H+ + phosphatidate(2-) in the cytoplasm. Diacylglycerol phosphate kinase (homo sapiens), encoded by HGNC:2849 or HGNC:2850 or HGNC:2851 or HGNC:2852 or HGNC:2853 or HGNC:2854 or HGNC:2855 or HGNC:2856 or HGNC:2857.
- H2O + phosphatidyl-L-serine(1-) <=> H+ + phosphatidate(2-) + L-serine in the cytoplasm. RE3301, encoded by HGNC:9068.
- sn-glycerol 3-phosphate(2-) + NAD(1-) <=> glycerone phosphate(2-) + H+ + NADH(2-) in the cytoplasm. glycerol-3-phosphate dehydrogenase (NAD) (EC 1.1.1.8, 1.1.1.94), encoded by HGNC:4455.
- ATP(4-) + 4 H+ + 1-phosphatidyl-1D-myo-inositol 4-phosphate(3-) => ADP(3-) + 1-phosphatidyl-1D-myo-inositol 4,5-bisphosphate in the cytoplasm. phosphatidylinositol 4-phosphate 5-kinase, encoded by HGNC:23785 or HGNC:23785 or HGNC:8994 or HGNC:8996 or HGNC:8995 or HGNC:23785.
- ATP(4-) + ethanolaminium(1+) => ADP(3-) + O-phosphonatoethanaminium(1-) + H+ in the cytoplasm. Ethanolamine kinase (EC 2.7.1.82), encoded by HGNC:1937 or HGNC:24649 or HGNC:1937 or HGNC:25575 or HGNC:1938 or HGNC:1938.
- O-phosphonatoethanaminium(1-) + H2O => ethanolaminium(1+) + phosphate in the cytoplasm. ethanolamine phosphate phosphatase (EC 3.1.3.75), encoded by HGNC:16815.

Genes: HGNC:2849, HGNC:2850, HGNC:2851, HGNC:2852, HGNC:2853, HGNC:2854, HGNC:2855, HGNC:2856, HGNC:2857, HGNC:1937, HGNC:24649, HGNC:25575, HGNC:1938, HGNC:16815, HGNC:4455, HGNC:23785, HGNC:8994, HGNC:8996, HGNC:8995, HGNC:9068